FNEB6-bin-2 (celawson87/reverseEcology): Chloroalkane and chloroalkene degradation
Organism: an organism or community that the file does not name
3 reactions and 5 genes.
The model file names no subsystems; reactions are grouped by the subsystem or pathway that their identifiers have in BiGG, VMH, KEGG or MetaCyc, so a group may be only a fragment of its pathway.

reaction | equation | compartment | EC | gene rule | PMID
trans-3-Chloro-2-propene-1-ol:NAD+ oxidoreductase | NAD + trans-3-Chloro-2-propene-1-ol <-> NADH + H+ + 3-Chloroallyl aldehyde | cytosol | 1.1.1.1 | FNEB6-bin-2_CDS_3130 or FNEB6-bin-2_CDS_3344 or FNEB6-bin-2_CDS_2811 or FNEB6-bin-2_CDS_3275 | -
cis-3-Chloro-2-propene-1-ol:NAD+ oxidoreductase | NAD + cis-3-Chloro-2-propene-1-ol <-> NADH + H+ + cis-3-Chloroallyl aldehyde | cytosol | 1.1.1.1 | FNEB6-bin-2_CDS_3275 or FNEB6-bin-2_CDS_3130 or FNEB6-bin-2_CDS_3344 or FNEB6-bin-2_CDS_2811 | -
dichloromethane chloride lyase adding H2O chloride hydrolysing formaldehyde forming | H2O + Dichloromethane <-> Formaldehyde + 2 H+ + 2 Cl- | cytosol | 4.5.1.3 | FNEB6-bin-2_CDS_3250 | -